iECIAI39_1322 (pascalaldo/bigg_models_data): Arginine and proline metabolism
Organism: an organism or community that the file does not name
40 reactions and 39 genes.
The model file names no subsystems; reactions are grouped by the subsystem or pathway that their identifiers have in BiGG, VMH, KEGG or MetaCyc, so a group may be only a fragment of its pathway.

reaction | equation | compartment | EC | gene rule | PMID
acetylornithine deacetylase | N2-Acetyl-L-ornithine + H2O => Acetate + Ornithine | cytosol | 3.5.1.14, 3.5.1.16 | ECIAI39_3032 | -
ornithine carbamoyltransferase | Carbamoyl phosphate + Ornithine <=> L-Citrulline + H+ + Phosphate | cytosol | 2.1.3.3 | ECIAI39_4727 | -
argininosuccinate synthase | L-Aspartate + ATP + L-Citrulline => AMP + N(omega)-(L-Arginino)succinate + H+ + Diphosphate | cytosol | 6.3.4.5 | ECIAI39_3668 | -
argininosuccinate lyase | N(omega)-(L-Arginino)succinate <=> L-Arginine + Fumarate | cytosol | 4.3.2.1 | ECIAI39_3029 | -
arginine decarboxylase | L-Arginine + H+ => Agmatine + CO2 | cytosol | 4.1.1.19 | ECIAI39_4541 | -
agmatinase | Agmatine + H2O => Putrescine + Urea | cytosol | 3.5.3.11 | ECIAI39_3356 | -
Putrescine Transaminase | 2-Oxoglutarate + Putrescine => 4-Aminobutanal + L-Glutamate | cytosol | 2.6.1.29, 2.6.1.82 | ECIAI39_3571 | -
N-acetylglutamate synthase | Acetyl-CoA + L-Glutamate => N-Acetyl-L-glutamate + CoA + H+ | cytosol | 2.3.1.1 | ECIAI39_3237 | -
acetylglutamate kinase | N-Acetyl-L-glutamate + ATP => N-Acetyl-L-glutamyl 5-phosphate + ADP | cytosol | 2.7.2.8 | ECIAI39_3030 | -
N-acetyl-g-glutamyl-phosphate reductase | N-Acetyl-L-glutamate 5-semialdehyde + NADP+ + Phosphate <=> N-Acetyl-L-glutamyl 5-phosphate + H+ + NADPH | cytosol | 1.2.1.38 | ECIAI39_3031 | -
acetylornithine transaminase | N2-Acetyl-L-ornithine + 2-Oxoglutarate <=> N-Acetyl-L-glutamate 5-semialdehyde + L-Glutamate | cytosol | 2.6.1.11 | ECIAI39_1306 or ECIAI39_3843 | -
N-acetylornithine deacetylase | N-Acetyl-L-glutamate 5-semialdehyde + H2O => Acetate + L-Glutamate 5-semialdehyde | cytosol | - | ECIAI39_3032 | -
L-glutamate 5-semialdehyde dehydratase (spontaneous) | L-Glutamate 5-semialdehyde => 1-Pyrroline-5-carboxylate + H2O + H+ | cytosol | - | none (spontaneous) | -
1-pyrroline-5-carboxylate dehydrogenase | 1-Pyrroline-5-carboxylate + 2 H2O + NAD+ => L-Glutamate + H+ + NADH | cytosol | 1.2.1.88, 1.5.1.12 | ECIAI39_2141 | -
glutamate 5-kinase | ATP + L-Glutamate => ADP + L-Glutamate 5-phosphate | cytosol | 2.7.2.11 | ECIAI39_0409 | -
glutamate-5-semialdehyde dehydrogenase | L-Glutamate 5-phosphate + H+ + NADPH => L-Glutamate 5-semialdehyde + NADP+ + Phosphate | cytosol | 1.2.1.41 | ECIAI39_0408 | -
2 keto 4 methylthiobutyrate transamination | 2-keto-4-methylthiobutyrate + L-Glutamate => 2-Oxoglutarate + L-Methionine | cytosol | 2.6.1.5, 2.6.1.57 | ECIAI39_4474 | -
4-aminobutyrate transaminase | 4-Aminobutanoate + 2-Oxoglutarate => L-Glutamate + Succinic semialdehyde | cytosol | 2.6.1.19 | ECIAI39_2848 or ECIAI39_1653 | -
gamma-hydroxybutyrate dehydrogenase (NADH) | H+ + NADH + Succinic semialdehyde <=> gamma-hydroxybutyrate + NAD+ | cytosol | 1.1.1.61 | ECIAI39_3118 | -
succinate-semialdehyde dehydrogenase (NAD) | H2O + NAD+ + Succinic semialdehyde => 2 H+ + NADH + Succinate | cytosol | 1.2.1.16, 1.2.1.24 | ECIAI39_1789 | -
succinate-semialdehyde dehydrogenase (NADP) | H2O + NADP+ + Succinic semialdehyde => 2 H+ + NADPH + Succinate | cytosol | 1.2.1.16, 1.2.1.79 | ECIAI39_2847 or ECIAI39_1789 | -
Succinylornithine transaminase | 2-Oxoglutarate + N2-Succinyl-L-ornithine => L-Glutamate + N2-Succinyl-L-glutamate 5-semialdehyde | cytosol | 2.6.1.81 | ECIAI39_1306 | -
Succinylglutamic semialdehyde dehydrogenase | H2O + NAD+ + N2-Succinyl-L-glutamate 5-semialdehyde => 2 H+ + NADH + N2-Succinyl-L-glutamate | cytosol | 1.2.1.71 | ECIAI39_1308 | -
Succinylglutamate desuccinylase | H2O + N2-Succinyl-L-glutamate => L-Glutamate + Succinate | cytosol | 3.5.1.96 | ECIAI39_1310 | -
pyrroline-5-carboxylate reductase | 1-Pyrroline-5-carboxylate + 2 H+ + NADPH => NADP+ + L-Proline | cytosol | 1.5.1.2 | ECIAI39_0295 | -
Proline dehydrogenase | FAD + L-Proline => 1-Pyrroline-5-carboxylate + FADH2 + H+ | cytosol | 1.5.-.-, 1.5.99.8 | ECIAI39_2141 | -
spermidine synthase | S-Adenosylmethioninamine + Putrescine => 5-Methylthioadenosine + H+ + Spermidine | cytosol | 2.5.1.16 | ECIAI39_0121 | -
methylthioadenosine nucleosidase | 5-Methylthioadenosine + H2O => 5-Methylthio-D-ribose + Adenine | cytosol | 3.2.2.16, 3.2.2.9 | ECIAI39_0163 | -
Glutathionylspermidine synthetase | ATP + Reduced glutathione + Spermidine => ADP + Glutathionylspermidine + H+ + Phosphate | cytosol | 6.3.1.8, 6.3.1.9 | ECIAI39_3484 | -
Glutathionylspermidine amidase | Glutathionylspermidine + H2O => Reduced glutathione + Spermidine | cytosol | 3.5.1.-, 3.5.1.78 | ECIAI39_3484 | -
Spermidine acetyltransferase | Acetyl-CoA + Spermidine => N1-Acetylspermidine + CoA + H+ | cytosol | 2.3.1.57 | ECIAI39_1474 | -
Spermidine acetyltransferase (N8) | Acetyl-CoA + Spermidine => CoA + H+ + N8-Acetylspermidine | cytosol | 2.3.1.57, 2.6.1.29 | ECIAI39_1474 | -
Arginine succinyltransferase | L-Arginine + Succinyl-CoA => CoA + H+ + N2-Succinyl-L-arginine | cytosol | 2.3.1.109 | ECIAI39_1307 | -
Succinylarginine dihydrolase | 2 H2O + 2 H+ + N2-Succinyl-L-arginine => CO2 + 2 Ammonium + N2-Succinyl-L-ornithine | cytosol | 3.5.3.23 | ECIAI39_1309 | -
Ornithine Decarboxylase | H+ + Ornithine => CO2 + Putrescine | cytosol | 4.1.1.17 | ECIAI39_3389 | -
adenosylmethionine decarboxylase | S-Adenosyl-L-methionine + H+ => S-Adenosylmethioninamine + CO2 | cytosol | 4.1.1.50 | ECIAI39_0120 | -
aminopropylcadaverine synthase | 1,5-Diaminopentane + S-Adenosylmethioninamine => 5-Methylthioadenosine + H+ + N-3-aminopropyl-1,5-diaminopentane | cytosol | 2.5.1, 2.5.1.16 | ECIAI39_0121 | -
aminopeptidase (pro-gly) | H2O + L-Prolinylglycine => Glycine + L-Proline | cytosol | - | ECIAI39_4733 or ECIAI39_0414 or ECIAI39_2724 or ECIAI39_2215 | -
arginine decarboxylase | L-Arginine + H+ => Agmatine + CO2 | periplasm | 4.1.1.19 | ECIAI39_3358 | -
carbamoyl-phosphate synthase (glutamine-hydrolysing) | 2 ATP + L-Glutamine + H2O + Bicarbonate => 2 ADP + Carbamoyl phosphate + L-Glutamate + 2 H+ + Phosphate | cytosol | 6.3.5.5 | ECIAI39_0033 and ECIAI39_0034 | -

Genes: ECIAI39_2848, ECIAI39_1653, ECIAI39_3030, ECIAI39_3237, ECIAI39_3032, ECIAI39_1306, ECIAI39_3843, ECIAI39_0120, ECIAI39_3356, ECIAI39_3031, ECIAI39_4733, ECIAI39_0414, ECIAI39_2724, ECIAI39_2215, ECIAI39_0121, ECIAI39_4541, ECIAI39_3358, ECIAI39_3029, ECIAI39_3668, ECIAI39_1307, ECIAI39_0033, ECIAI39_0034, ECIAI39_0408, ECIAI39_3118, ECIAI39_0409, ECIAI39_3484, ECIAI39_0163, ECIAI39_4727, ECIAI39_3389, ECIAI39_2141, ECIAI39_0295, ECIAI39_3571, ECIAI39_1309, ECIAI39_1310, ECIAI39_1308, ECIAI39_1474, ECIAI39_1789, ECIAI39_2847, ECIAI39_4474